Peptide metabolism in Blautia nov ERR2221260
Subsystem of AGORA2 Blautia nov ERR2221260, a genome-scale metabolic model of Blautia nov ERR2221260, version 2.01. It holds 18 reactions and 3 genes.

reaction | equation | compartment | EC | gene rule | PMID
ALAASP1c: Hydrolysis of L-alanyl-L-aspartate | L-alanyl-L-aspartate + H2O ⇌ L-alanine + L-aspartate | cytosol | 3.4.11.23 | ERR2221260.contigs.RAST.CDS.1799 or ERR2221260.contigs.RAST.CDS.3267 or ERR2221260.contigs.RAST.CDS.1573 | -
ALAGLN1c: Hydrolysis of L-alanyl-L-glutamine | L-alanyl-L-glutamine + H2O ⇌ L-alanine + L-glutamine | cytosol | 3.4.11.23 | ERR2221260.contigs.RAST.CDS.1799 or ERR2221260.contigs.RAST.CDS.3267 or ERR2221260.contigs.RAST.CDS.1573 | -
ALAGLU1c: Hydrolysis of L-alanyl-L-glutamate | L-alanyl-L-glutamate + H2O ⇌ L-alanine + L-glutamate | cytosol | 3.4.11.23 | ERR2221260.contigs.RAST.CDS.1799 or ERR2221260.contigs.RAST.CDS.3267 or ERR2221260.contigs.RAST.CDS.1573 | -
ALAGLY1c: Hydrolysis of L-alanylglycine | L-alanylglycine + H2O ⇌ L-alanine + Glycine | cytosol | 3.4.11.23 | ERR2221260.contigs.RAST.CDS.1799 or ERR2221260.contigs.RAST.CDS.3267 or ERR2221260.contigs.RAST.CDS.1573 | -
ALAHIS1c: Hydrolysis of L-alanyl-L-histidine | L-alanyl-L-histidine + H2O ⇌ L-alanine + L-histidine | cytosol | 3.4.11.23 | ERR2221260.contigs.RAST.CDS.1799 or ERR2221260.contigs.RAST.CDS.3267 or ERR2221260.contigs.RAST.CDS.1573 | -
ALALEU1c: Hydrolysis of L-alanyl-L-leucine | L-alanyl-L-leucine + H2O ⇌ L-alanine + L-leucine | cytosol | 3.4.11.23 | ERR2221260.contigs.RAST.CDS.1799 or ERR2221260.contigs.RAST.CDS.3267 or ERR2221260.contigs.RAST.CDS.1573 | -
ALATHR1c: Hydrolysis of L-alanyl-L-threonine | L-alanyl-L-threonine + H2O ⇌ L-alanine + L-threonine | cytosol | 3.4.11.23 | ERR2221260.contigs.RAST.CDS.1799 or ERR2221260.contigs.RAST.CDS.3267 or ERR2221260.contigs.RAST.CDS.1573 | -
METALA1c: Hydrolysis of L-methionyl-L-alanine | H2O + L-methionyl-L-alanine ⇌ L-alanine + L-methionine | cytosol | 3.4.11.23 | ERR2221260.contigs.RAST.CDS.1799 or ERR2221260.contigs.RAST.CDS.3267 or ERR2221260.contigs.RAST.CDS.1573 | -
GLYMET1c: Hydrolysis of Glycyl-L-methionine | Glycyl-L-methionine + H2O ⇌ Glycine + L-methionine | cytosol | 3.4.11.23 | ERR2221260.contigs.RAST.CDS.1799 or ERR2221260.contigs.RAST.CDS.3267 or ERR2221260.contigs.RAST.CDS.1573 | -
GLYASN1c: Hydrolysis of Glycyl-L-asparagine | Glycyl-L-asparagine + H2O ⇌ L-asparagine + Glycine | cytosol | 3.4.11.23 | ERR2221260.contigs.RAST.CDS.1799 or ERR2221260.contigs.RAST.CDS.3267 or ERR2221260.contigs.RAST.CDS.1573 | -
GLYASP1c: Hydrolysis of Glycyl-L-aspartate | Glycyl-L-aspartate + H2O ⇌ L-aspartate + Glycine | cytosol | 3.4.11.23 | ERR2221260.contigs.RAST.CDS.1799 or ERR2221260.contigs.RAST.CDS.3267 or ERR2221260.contigs.RAST.CDS.1573 | -
GLYGLN1c: Hydrolysis of Glycyl-L-glutamine | Glycyl-L-glutamine + H2O ⇌ L-glutamine + Glycine | cytosol | 3.4.11.23 | ERR2221260.contigs.RAST.CDS.1799 or ERR2221260.contigs.RAST.CDS.3267 or ERR2221260.contigs.RAST.CDS.1573 | -
GLYGLU1c: Hydrolysis of Glycyl-L-glutamate | Glycyl-L-glutamate + H2O ⇌ L-glutamate + Glycine | cytosol | 3.4.11.23 | ERR2221260.contigs.RAST.CDS.1799 or ERR2221260.contigs.RAST.CDS.3267 or ERR2221260.contigs.RAST.CDS.1573 | -
GLYLEUHYDROc: Hydrolysis of Glycylleucine | Glycylleucine + H2O ⇌ Glycine + L-leucine | cytosol | 3.4.11.2 | ERR2221260.contigs.RAST.CDS.1799 or ERR2221260.contigs.RAST.CDS.3267 or ERR2221260.contigs.RAST.CDS.1573 | -
GLYPHEHYc: Hydrolysis of Glycylphenylalanine | Glycylphenylalanine + H2O ⇌ Glycine + L-phenylalanine | cytosol | 3.4.11.2 | ERR2221260.contigs.RAST.CDS.1799 or ERR2221260.contigs.RAST.CDS.3267 or ERR2221260.contigs.RAST.CDS.1573 | -
GLYPROPRO1c: Hydrolysis of Prolylglycine | Glycylproline + H2O ⇌ Glycine + L-proline | cytosol | 3.4.13.18 | ERR2221260.contigs.RAST.CDS.1799 or ERR2221260.contigs.RAST.CDS.3267 or ERR2221260.contigs.RAST.CDS.1573 | -
GLYTYR1c: Hydrolysis of Glycyl-L-tyrosine | Glycyl-L-tyrosine + H2O ⇌ Glycine + L-tyrosine | cytosol | 3.4.11.23 | ERR2221260.contigs.RAST.CDS.1799 or ERR2221260.contigs.RAST.CDS.3267 or ERR2221260.contigs.RAST.CDS.1573 | -
AMPTASEGC: Gly-Cys aminopeptidase | Gly-Cys + H2O → L-cysteine + Glycine | cytosol | - | ERR2221260.contigs.RAST.CDS.1799 or ERR2221260.contigs.RAST.CDS.3267 or ERR2221260.contigs.RAST.CDS.1573 | -

Genes: ERR2221260.contigs.RAST.CDS.1799, ERR2221260.contigs.RAST.CDS.3267, ERR2221260.contigs.RAST.CDS.1573